SRR9220065.asm1 (Gibbons-Lab/2021_microbiome_course_data): Nitrogen metabolism
Organism: an organism or community that the file does not name
27 reactions and 35 genes.
The model file names no subsystems; reactions are grouped by the subsystem or pathway that their identifiers have in BiGG, VMH, KEGG or MetaCyc, so a group may be only a fragment of its pathway.

1. 4-(2-Aminoethyl)-1,2-benzenediol:oxygen oxidoreductase(deaminating)(flavin-containing), EC 1.4.3.21, 1.4.3.4, 1.4.9.2, 1.4.99.4
   Dopamine + H2O + O2 → 3,4-Dihydroxyphenylacetaldehyde + Hydrogen peroxide + Ammonium  (periplasm)
   Genes: k141_160_145
   Rhea 27946, 27947; KEGG R04300; MetaNetX MNXR94989

2. Allantoinase, EC 3.5.2.5
   Allantoin + H2O → Allantoate + H+  (cytosol)
   Genes: k141_304_9 or k141_493_76
   Rhea 30819, 30820; MetaNetX MNXR95769

3. Allantoate amidinohydrolase
   Allantoate + H2O + 2 H+ → CO2 + Ammonium + S-ureidoglycine  (cytosol)
   Genes: k141_304_13

4. Ureidoglycine aminohydrolase
   H2O + S-ureidoglycine → Ammonium + (-)-Ureidoglycolate  (cytosol)
   Genes: k141_304_12

5. Ureidoglycolate hydrolase, EC 3.5.1.116, 3.5.3.19
   H2O + 2 H+ + (-)-Ureidoglycolate → CO2 + Glyoxylate + 2 Ammonium  (cytosol)
   Genes: k141_304_3
   Rhea 19809, 19810; KEGG R00469; MetaNetX MNXR105091

6. Carbamate kinase, EC 2.7.2.2
   ATP + CO2 + Ammonium ⇌ ADP + Carbamoyl phosphate + 2 H+  (cytosol)
   Genes: k141_304_18 or k141_361_170 or k141_493_77
   Rhea 10152, 10153; KEGG R00150; MetaNetX MNXR96482

7. Cyanate aminohydrolase, EC 4.2.1.104
   Cyanate + 3 H+ + Bicarbonate → 2 CO2 + Ammonium  (cytosol)
   Genes: k141_361_149
   Rhea 11120, 11121; KEGG R10079; MetaNetX MNXR138188

8. Carboxylic acid dissociation
   CO2 + H2O ⇌ Carbonic acid  (cytosol)
   Genes: k141_361_150
   MetaNetX MNXR138493

9. NADH:flavorubredoxin oxidoreductase, EC 1.7.1.14
   H+ + NADH + 2 Nitric oxide → H2O + Nitrous oxide + NAD+  (cytosol)
   Genes: k141_643_117 and k141_643_118
   Rhea 29607, 29608; KEGG R02492; MetaNetX MNXR101954

10. Nitrate reductase (Ubiquinol-8)
   Nitrate [periplasm] + Ubiquinol-8 [cytosol] → H2O [periplasm] + Nitrite [periplasm] + Ubiquinone-8 [cytosol]
   Genes: (k141_733_516 and k141_733_517 and k141_733_520) or (k141_733_516 and k141_733_517 and k141_733_518 and k141_733_519 and k141_733_520)
   Rhea 29123, 29124; MetaNetX MNXR101987

11. Nitrite Reductase (Ubiquinole-8, periplasm)
   2 H+ [periplasm] + Nitrite [periplasm] + 3 Ubiquinol-8 [cytosol] → 2 H2O [periplasm] + Ammonium [periplasm] + 3 Ubiquinone-8 [cytosol]
   Genes: (k141_797_227 and k141_797_228 and k141_797_230) or (k141_797_227 and k141_797_228 and k141_797_229 and k141_797_230)
   Rhea 29155, 29156; MetaNetX MNXR102064

12. Nitrite Reductase (Menaquinole-8, periplasm)
   2 H+ [periplasm] + 3 Menaquinol 8 [cytosol] + Nitrite [periplasm] → 2 H2O [periplasm] + 3 Menaquinone 8 [cytosol] + Ammonium [periplasm]
   Genes: (k141_797_227 and k141_797_228 and k141_797_230) or (k141_797_227 and k141_797_228 and k141_797_229 and k141_797_230)
   Rhea 29163, 29164; MetaNetX MNXR102065

13. Nitrate reductase (Menaquinol-8) (periplasm), EC 1.7.99.4
   Menaquinol 8 [cytosol] + Nitrate [periplasm] → H2O [periplasm] + Menaquinone 8 [cytosol] + Nitrite [periplasm]
   Genes: (k141_733_516 and k141_733_517 and k141_733_520) or (k141_733_516 and k141_733_517 and k141_733_520 and k141_733_521)
   MetaNetX MNXR101989

14. Nitric oxide dioxygenase, EC 1.14.12.17
   NADH + 2 Nitric oxide + 2 O2 → H+ + NAD+ + 2 Nitrate  (cytosol)
   Genes: k141_320_36
   Rhea 19469, 19470; KEGG R05724; MetaNetX MNXR101996

15. Ferredoxin-nitrate reductase, EC 1.7.7.2
   2 Reduced ferredoxin + 2 H+ + Nitrate → 2 Oxidized ferredoxin + H2O + Nitrite  (cytosol)
   Genes: k141_230_20
   KEGG R00791; MetaNetX MNXR101913

16. Nitrite Reductase (NADPH), EC 1.7.1.4
   5 H+ + 3 NADPH + Nitrite → 2 H2O + 3 NADP+ + Ammonium  (cytosol)
   Genes: k141_287_157
   Rhea 24632, 24633; KEGG R00789; MetaNetX MNXR102063

17. Nitrite reductase (NADH)
   4 H+ + 3 NADH + Nitrite → H2O + 3 NAD+ + Ammonium hydroxide  (cytosol)
   Genes: k141_287_157
   MetaNetX MNXR102068

18. Nitrite reductase (NADPH), EC 1.7.1.4
   4 H+ + 3 NADPH + Nitrite → H2O + 3 NADP+ + Ammonium hydroxide  (cytosol)
   Genes: k141_287_157
   MetaNetX MNXR102069

19. Nitrate reductase (NADH), EC 1.7.1.1, 1.7.1.2
   H+ + NADH + Nitrate → H2O + NAD+ + Nitrite  (cytosol)
   Genes: k141_598_121 or k141_643_58
   Rhea 17913, 17914; KEGG R00794; MetaNetX MNXR101964

20. Nitrate reductase (Cytochrome c) periplasmic
   2 Ferrocytochrome C [cytosol] + 4 H+ [cytosol] + Nitrate [cytosol] → 2 Ferricytochrome c [cytosol] + H2O [cytosol] + 2 H+ [periplasm] + Nitrite [cytosol]
   Genes: (k141_160_10 and k141_160_11) or (k141_160_10 and k141_160_11 and k141_160_13)
   MetaNetX MNXR138656

21. Nitric oxide dioxygenase, EC 1.14.12.17
   NADPH + 2 Nitric oxide + 2 O2 → H+ + NADP+ + 2 Nitrate  (cytosol)
   Genes: k141_320_36
   Rhea 19465, 19466; KEGG R05725; MetaNetX MNXR101997

22. Phenethylamine oxidase, EC 1.4.3.21, 1.4.3.22, 1.4.3.4, 1.4.3.6
   H2O + O2 + Phenethylamine → Hydrogen peroxide + Ammonium + Phenylacetaldehyde  (periplasm)
   Genes: k141_160_145
   Rhea 25265, 25266; KEGG R02613; MetaNetX MNXR102461

23. Tyramine:oxygen oxidoreductase(deaminating)(flavin-containing) (periplasm), EC 1.4.3.21, 1.4.3.22, 1.4.3.4, 1.4.9.2, 1.4.99.4
   H2O + O2 + Tyramine → 4-Hydroxyphenylacetaldehyde + Hydrogen peroxide + Ammonium  (periplasm)
   Genes: k141_160_145
   Rhea 30591, 30592; KEGG R02382; MetaNetX MNXR104996

24. Urea carboxylase, EC 6.3.4.6
   ATP + Bicarbonate + Urea ⇌ ADP + Allophanate + H+ + Phosphate  (cytosol)
   Genes: k141_760_8
   Rhea 20896, 20897; KEGG R00774; MetaNetX MNXR105149

25. Allophanate hydrolase, EC 3.5.1.54
   Allophanate + H2O + 3 H+ → 2 CO2 + 2 Ammonium  (cytosol)
   Genes: k141_760_7 or k141_760_8 or (k141_760_7 and k141_760_8)
   Rhea 19029, 19030; KEGG R00005; MetaNetX MNXR95786

26. Glutamate dehydrogenase (NAD), EC 1.4.1.2, 1.4.1.3, 1.4.1.4
   L-Glutamate + H2O + NAD+ ⇌ 2-Oxoglutarate + 2 H+ + NADH + Ammonia  (cytosol)
   Genes: k141_733_57
   Rhea 15133, 15134; KEGG R00243; MetaNetX MNXR100085

27. L-glutamate ferredoxin oxidoreductase, EC 1.4.7.1
   2-Oxoglutarate + 2 Reduced ferredoxin + L-Glutamine + 2 H+ → 2 Oxidized ferredoxin + 2 L-Glutamate  (cytosol)
   Genes: k141_252_62
   KEGG R00021; MetaNetX MNXR100245

Genes: k141_160_145, k141_304_13, k141_304_9, k141_493_76, k141_760_7, k141_760_8, k141_304_18, k141_361_170, k141_493_77, k141_361_149, k141_733_57, k141_252_62, k141_361_150, k141_230_20, k141_643_117, k141_643_118, k141_598_121, k141_643_58, k141_733_516, k141_733_517, k141_733_520, k141_733_518, k141_733_519, k141_733_521, k141_160_10, k141_160_11, k141_160_13, k141_320_36, k141_287_157, k141_797_227, k141_797_228, k141_797_230, k141_797_229, k141_304_12, k141_304_3